Organism: Homo sapiens
Category: Metabolite Pathway / Metabolic

Reactions and transport
1. NADH + Dihydroxyacetone phosphate + Hydrogen Ion => NAD + Glycerol 3-phosphate; enzyme: Glycerol-3-phosphate dehydrogenase [NAD(+)], cytoplasmic (GPD1)
2. Glycerol 3-phosphate + Erucoyl-CoA => Coenzyme A + LPA(22:1(13Z)/0:0); enzyme: Glycerol-3-phosphate acyltransferase 1, mitochondrial (GPAM)
3. LPA(22:1(13Z)/0:0) + Gondoyl-CoA => Coenzyme A + PA(22:1(13Z)/20:1(11Z)); enzyme: 1-acyl-sn-glycerol-3-phosphate acyltransferase alpha (AGPAT1)
4. Water + PA(22:1(13Z)/20:1(11Z)) => DG(22:1(13Z)/20:1(11Z)/0:0) + Phosphate; enzyme: Phosphatidate phosphatase LPIN1 (LPIN1)
5. DG(22:1(13Z)/20:1(11Z)/0:0) + Dihomo-gamma-Linolenoyl-CoA => Coenzyme A + TG(22:1(13Z)/20:1(11Z)/20:3(8Z,11Z,14Z)); enzyme: Diacylglycerol O-acyltransferase 1 (DGAT1)

Linked pathways
Glycolysis via Dihydroxyacetone phosphate

Proteins
Glycerol-3-phosphate acyltransferase 1, mitochondrial (GPAM, Q9HCL2); Glycerol-3-phosphate dehydrogenase [NAD(+)], cytoplasmic (GPD1, P21695); 1-acyl-sn-glycerol-3-phosphate acyltransferase alpha (AGPAT1, Q99943); Diacylglycerol O-acyltransferase 1 (DGAT1, O75907); Phosphatidate phosphatase LPIN1 (LPIN1, Q14693)

Metabolites
Coenzyme A; DG(22:1(13Z)/20:1(11Z)/0:0); Dihomo-gamma-Linolenoyl-CoA; Dihydroxyacetone phosphate; Erucoyl-CoA; Glycerol 3-phosphate; Gondoyl-CoA; Hydrogen Ion; LPA(22:1(13Z)/0:0); NAD; NADH; PA(22:1(13Z)/20:1(11Z)); Phosphate; TG(22:1(13Z)/20:1(11Z)/20:3(8Z,11Z,14Z)); Water

Description
A triglyceride (TG, triacylglycerol, TAG, or triacylglyceride) is an ester derived from glycerol and three fatty acids. Triglycerides are the main constituents of body fat in humans and other animals, as well as vegetable fat. They are also present in the blood to enable the bidirectional transference of adipose fat and blood glucose from the liver, and are a major component of human skin oils. (Wikipedia) De novo biosynthesis of triglycerides is also known as the phosphatidic acid pathway, and it is mainly associated with the liver and adipose tissue. All membrane-localized enzymes are coloured dark green in the image. First, dihydroxyacetone phosphate (or glycerone phosphate) from glycolysis is used by the cytosolic enzyme glycerol-3-phosphate dehydrogenase [NAD(+)] to synthesize sn-glycerol 3-phosphate. Second, the mitochondrial outer membrane enzyme glycerol-3-phosphate acyltransferase esterifies an acyl-group to the sn-1 position of sn-glycerol 3-phosphate to form 1-acyl-sn-glycerol 3-phosphate (lysophosphatidic acid or LPA). The next three steps are localized to the endoplasmic reticulum membrane. The enzyme 1-acyl-sn-glycerol-3-phosphate acyltransferase converts LPA into phosphatidic acid (1,2-diacyl-sn-glycerol 3-phosphate) by esterifying an acyl-group to the sn-2 position of the glycerol backbone. Next, magnesium-dependent phosphatidate phosphatase catalyzes the conversion of phosphatidic acid into diacylglycerol. Last, the enzyme diacylglycerol O-acyltransferase synthesizes triacylglycerol from diacylglycerol and a fatty acyl-CoA.

References
PMID 18238778, PMID 21873652, PMID 16214399, PMID 8944226, PMID 24549054, PMID 7772607, PMID 14702039, PMID 17974005

Pathway: De Novo Triacylglycerol Biosynthesis TG(22:1(13Z)/20:1(11Z)/20:3(8Z,11Z,14Z)) (SMP0036855, PW037757)